Beta-alanine metabolism in Myroides odoratimimus CCUG 12901
Subsystem of AGORA2 Myroides odoratimimus CCUG 12901, a genome-scale metabolic model of Myroides odoratimimus CCUG 12901, version 2.01. It holds 4 reactions and 3 genes.
Reactions are grouped by the subsystem they have in other AGORA2 strains.

1. Aminobutyraldehyde Dehydrogenase (ABUTD), EC 1.2.1.-, 1.2.1.19, 1.2.1.3
   4-Aminobutanal + H2O + NAD+ -> 4-Aminobutanoate + 2 H+ + NADH  (cytoplasm)
   Genes: HMPREF9714_RS14105 or HMPREF9714_RS07865
   Rhea 19108; KEGG R02549; MetaNetX MNXR95191

2. 4-Aminobutyraldehyde:nad[c]+ oxidoreductase (ABUTR), EC 1.2.1.3
   4-Aminobutanal + H2O + NADP+ <-> 4-Aminobutanoate + 2 H+ + NADPH  (cytoplasm)
   Genes: HMPREF9714_RS14105 or HMPREF9714_RS07865
   MetaNetX MNXR14923

3. Aspartate 1-Decarboxylase (ASP1DC), EC 4.1.1.11, 4.1.1.15
   L-aspartate + H+ -> beta-alanine + CO2  (cytoplasm)
   Genes: HMPREF9714_RS01260
   Rhea 19500; KEGG R00489; MetaNetX MNXR96077

4. Beta-Aminopropion Aldehyde:NAD+ Oxidoreductase (BAMPPALDOX)
   beta-Aminopropion aldehyde + H2O + NAD+ -> beta-alanine + 2 H+ + NADH  (cytoplasm)
   Genes: HMPREF9714_RS07865 or HMPREF9714_RS14105
   MetaNetX MNXR95891